D-Amino acid metabolism - Streptococcus sp. KHUD_010
KEGG pathway stkh00470
Organism: Streptococcus sp. KHUD_010 (Prokaryotes > Bacteria > Bacilli > Streptococcus)
The steps and any description are KEGG's general ones. This genome's genes are matched to them by orthology.
Only part of this genome's gene assignments is listed here.
Class: Metabolism > Metabolism of other amino acids

## Reactions
- D-Alanine => O-D-Alanyl-poly(ribitol phosphate). ATP + D-Alanine + Poly(ribitol phosphate) <=> AMP + Diphosphate + O-D-Alanyl-poly(ribitol phosphate) (R02718, EC 6.1.1.13). Catalysed by D-alanine--poly(phosphoribitol) ligase subunit 1: dltA (ABKA15_00280); D-alanine--poly(phosphoribitol) ligase subunit 2: dltC (ABKA15_00290).
- L-Glutamate <=> D-Glutamate (R00260, EC 5.1.1.3). Catalysed by glutamate racemase: racE (ABKA15_02550).
